AGORA2 Escherichia coli KTE185: Miscellaneous
Organism: Escherichia coli KTE185
17 reactions and 26 genes.

1. ADP:alpha-D-aldose-1-phosphate adenylyltransferase
   ADP + beta-L-Aldose 1-phosphate <=> ADP-aldose + phosphate  (cytosol)
   Genes: WP_001090361.1

2. Amide hydrolase
   Amide + H2O <=> R total + Ammonium  (cytosol)
   Genes: WP_001298411.1 or A13G_RS01730

3. cyclic 2,3-diphosphoglycerate synthase
   2,3-bisphosphonato-D-glycerate(5-) + ATP + H+ <=> ADP + Cyclic 2,3-bisphospho-D-glycerate + phosphate  (cytosol)
   Genes: WP_001219238.1 or A13G_RS08310

4. D-Glyceraldehyde 3-phosphate phosphatase
   L-arginine + Glyceraldehyde 3-phosphate <=> H+ + L-N2-(2-Carboxyethyl)arginine + phosphate  (cytosol)
   Genes: WP_000357259.1 or A13G_RS05505

5. Carboxylic Acid Dissociation, EC 4.2.1.1
   CO2 + H2O <=> H+ + Bicarbonate  (cytosol)
   Genes: A13G_RS21455 or WP_000651600.1

6. Peptidylproline Cis-Trans-Isomerase, EC 5.2.1.8
   Peptidylproline-(Omega=0) <=> Peptidylproline-(Omega=180)  (cytosol)
   Genes: WP_000861334.1

7. S-Adenosyl-L-Methionine:tRNA Guanine N7-Methyltransferase;, EC 2.1.1.33
   tRNA-Containing-N7-Methylguanine + S-Adenosyl-L-homocysteine + H+ <=> tRNA-Guanine + S-Adenosyl-L-methionine  (cytosol)
   Genes: WP_000635307.1

8. S-Adenosyl-L-Methionine:2- (3-Carboxy-3-Aminopropyl)-L-Histidine Methyltransferase, EC 2.1.1.98
   Peptide-2-[3-Carboxy-3-(Methylammonio)Propyl]-L-Histidine + S-Adenosyl-L-homocysteine + H+ <=> Peptide-2-(3-Carboxy-3-Aminopropyl)-L-Histidine + S-Adenosyl-L-methionine  (cytosol)
   Genes: WP_000068706.1

9. Aminoacyl-tRNA Aminoacylhydrolase, EC 3.1.1.29
   N-Substituted-Aminoacyl-tRNA + H2O => N-Substituted-Amino-Acid + tRNA  (cytosol)
   Genes: A13G_RS00295

10. alcohol:NAD+ oxidoreductase
   2-Hydroxymethylnaphthalene + NAD+ <=> 2-Naphthaldehyde + H+ + NADH  (cytosol)
   Genes: A13G_RS15525 or WP_001058819.1 or A13G_RS22740 or WP_001555771.1 or A13G_RS20490 or A13G_RS03500 or A13G_RS14665

11. alcohol:NAD+ oxidoreductase
   1-Hydroxymethylnaphthalene + NAD+ <=> 1-Naphthaldehyde + H+ + NADH  (cytosol)
   Genes: WP_001058819.1 or A13G_RS15525 or A13G_RS22740 or WP_001555771.1 or A13G_RS03500 or A13G_RS14665 or A13G_RS20490

12. Orthophosphoric-monoester phosphohydrolase (alkaline optimum)
   H2O + Phosphate monoester <=> H+ + alcohol + phosphate  (cytosol)
   Genes: WP_000114251.1

13. NAD+:peptide-diphthamide N-(ADP-D-ribosyl)transferase
   NAD+ + Peptide diphthamide <=> H+ + Nicotinamide + Peptide N-(ADP-D-ribosyl)diphthamide  (cytosol)
   Genes: A13G_RS22185 or WP_001682547.1

14. primary_alcohol:NAD+ oxidoreductase
   Primary alcohol + NAD+ <=> Aldehyde + H+ + NADH  (cytosol)
   Genes: A13G_RS22740 or WP_001555771.1 or A13G_RS15525 or WP_001058819.1 or A13G_RS20490 or A13G_RS03500 or A13G_RS14665

15. [Acetyl-CoA carboxylase] phosphate phosphohydrolase
   [Acetyl-CoA carboxylase] phosphate + H2O <=> [Acetyl-CoA carboxylase] + H+ + phosphate  (cytosol)
   Genes: WP_000482901.1

16. Peroxidase (Multiple Substrates), EC 1.11.1.21, 1.11.1.6, 1.11.1.7
   Hydrogen peroxide + methanol => formaldehyde + 2 H2O  (cytosol)
   Genes: (A13G_RS01660 or A13G_RS13635) or A13G_RS01660

17. Secondary_alcohol:NAD+ oxidoreductase
   Secondary alcohol + NAD+ <=> H+ + Ketone + NADH  (cytosol)
   Genes: A13G_RS22740 or WP_001555771.1 or WP_001058819.1 or A13G_RS15525 or A13G_RS20490 or A13G_RS14665 or A13G_RS03500